SRR9275516.asm1 (Gibbons-Lab/2021_microbiome_course_data): Sulfur metabolism
Organism: an organism or community that the file does not name
3 reactions.
The model file names no subsystems; reactions are grouped by the subsystem or pathway that their identifiers have in BiGG, VMH, KEGG or MetaCyc, so a group may be only a fragment of its pathway.

1. FMNH2 dependent monooxygenase
   Reduced FMN + O2 + Taurine → Aminoacetaldehyde + FMN C17H19N4O9P + H2O + H+ + Sulfite  (cytosol)

2. Metanesulfonate reductase  NADPH2, EC 1.8.2.2
   Methanethiol + 3 H2O + 3 NADP+ ⇌ 4 H+ + Methanesulfonate + 3 NADPH  (cytosol)

3. PAPSSH, EC 3.6.2.2
   2 H+ + Adenosine 3',5'-bisphosphate + Sulfate ⇌ H2O + 3'-Phosphoadenylyl sulfate  (cytosol)